# Cardiolipin Biosynthesis CL(20:4(5Z,8Z,11Z,14Z)/16:0/20:2(11Z,14Z)/22:5(4Z,7Z,10Z,13Z,16Z)) (SMP0233565)

Organism: Homo sapiens
Category: Metabolite Pathway / Metabolic

## Summary
Cardiolipin (CL) is an important component of the inner mitochondrial membrane where it constitutes about 20% of the total lipid composition. It is essential for the optimal function of numerous enzymes that are involved in mitochondrial energy metabolism (Wikipedia). Cardiolipin biosynthesis occurs mainly in the mitochondria, but there also exists an alternative synthesis route for CDP-diacylglycerol that takes place in the endoplasmic reticulum. This second route may supplement this pathway. All membrane-localized enzymes are coloured dark green in the image. First, dihydroxyacetone phosphate (or glycerone phosphate) from glycolysis is used by the cytosolic enzyme glycerol-3-phosphate dehydrogenase [NAD(+)] to synthesize sn-glycerol 3-phosphate. Second, the mitochondrial outer membrane enzyme glycerol-3-phosphate acyltransferase esterifies an acyl-group to the sn-1 position of sn-glycerol 3-phosphate to form 1-acyl-sn-glycerol 3-phosphate (lysophosphatidic acid or LPA). Third, the enzyme 1-acyl-sn-glycerol-3-phosphate acyltransferase converts LPA into phosphatidic acid (PA or 1,2-diacyl-sn-glycerol 3-phosphate) by esterifying an acyl-group to the sn-2 position of the glycerol backbone. PA is then transferred to the inner mitochondrial membrane to continue cardiolipin synthesis. Fourth, magnesium-dependent phosphatidate cytidylyltransferase catalyzes the conversion of PA into CDP-diacylglycerol. Fifth, CDP-diacylglycerol--glycerol-3-phosphate 3-phosphatidyltransferase synthesizes phosphatidylglycerophosphate (PGP). Sixth, phosphatidylglycerophosphatase and protein-tyrosine phosphatase dephosphorylates PGP to form phosphatidylglycerol (PG). Last, cardiolipin synthase catalyzes the synthesis of cardiolipin by transferring a phosphatidyl group from a second CDP-diacylglycerol to PG. It requires a divalent metal cation cofactor.

## Proteins
Glycerol-3-phosphate dehydrogenase [NAD(+)], cytoplasmic (GPD1, P21695); 1-Acyl-sn-glycerol-3-phosphate acyltransferase epsilon (AGPAT5, Q9NUQ2); Phosphatidate cytidylyltransferase 2 (CDS2, O95674); CDP-diacylglycerol--glycerol-3-phosphate 3-phosphatidyltransferase, mitochondrial (PGS1, Q32NB8); Phosphatidylglycerophosphatase and protein-tyrosine phosphatase 1 (PTPMT1, Q8WUK0); Cardiolipin synthase (CRLS1, Q9UJA2); Glycerol-3-phosphate acyltransferase

## Genes in the diagram
GPAM

## Metabolites
Arachidonyl-CoA; CDP-DG(20:4(5Z,8Z,11Z,14Z)/16:0); Coenzyme A; Cytidine monophosphate; Cytidine triphosphate; Dihydroxyacetone phosphate; Glycerol 3-phosphate; Hydrogen Ion; LysoPA(20:4(5Z,8Z,11Z,14Z)/0:0); NAD; NADH; PA(20:4(5Z,8Z,11Z,14Z)/16:0); PG(16:0/16:0); PGP(20:4(5Z,8Z,11Z,14Z)/16:0); Phosphate; Pyrophosphate; Water

## Reactions among these elements
1. Cytidine triphosphate + PA(20:4(5Z,8Z,11Z,14Z)/16:0) => Pyrophosphate + CDP-DG(20:4(5Z,8Z,11Z,14Z)/16:0); catalyst: Phosphatidate cytidylyltransferase 2 (CDS2)
2. Dihydroxyacetone phosphate + NADH => Glycerol 3-phosphate + NAD; catalyst: Glycerol-3-phosphate dehydrogenase [NAD(+)], cytoplasmic (GPD1)
3. CDP-DG(20:4(5Z,8Z,11Z,14Z)/16:0) + Glycerol 3-phosphate => PGP(20:4(5Z,8Z,11Z,14Z)/16:0) + Cytidine monophosphate; catalyst: CDP-diacylglycerol--glycerol-3-phosphate 3-phosphatidyltransferase, mitochondrial (PGS1)
4. Arachidonyl-CoA + Glycerol 3-phosphate => Coenzyme A + LysoPA(20:4(5Z,8Z,11Z,14Z)/0:0); catalyst: Glycerol-3-phosphate acyltransferase (GPAM)

## References
PMID 16678169, PMID 21173190, PMID 22409430, PMID 16460752, PMID 24549054, PMID 7772607, PMID 14702039, PMID 17974005